712888.0 (lanl/friendlyNets): Pentose phosphate pathway
Organism: Actinobaculum sp. oral taxon 183
13 reactions and 14 genes.
The model file names no subsystems; reactions are grouped by the subsystem or pathway that their identifiers have in BiGG, VMH, KEGG or MetaCyc, so a group may be only a fragment of its pathway.

1. ATP:D-ribose 5-phosphotransferase (rxn00772_c0), EC 2.7.1.15
   D-Ribose + ATP -> ADP + H+ + ribose-5-phosphate  (cytosol)
   Genes: ERH19370.1

2. D-ribose-5-phosphate aldose-ketose-isomerase (rxn00777_c0), EC 5.3.1.6
   ribose-5-phosphate <-> D-Ribulose5-phosphate  (cytosol)
   Genes: ERH19952.1 or ERH18883.1

3. D-Ribulose-5-phosphate 3-epimerase (rxn01116_c0), EC 5.1.3.1
   D-Ribulose5-phosphate <-> D-Xylulose5-phosphate  (cytosol)
   Genes: ERH19876.1

4. D-Xylulose 5-phosphate D-glyceraldehyde-3-phosphate-lyase (adding phosphate; acetyl-phosphate-forming) (rxn01187_c0), EC 4.1.2.22, 4.1.2.9
   Phosphate + D-Xylulose5-phosphate -> H2O + Glyceraldehyde3-phosphate + Acetylphosphate  (cytosol)
   Genes: ERH17434.1

5. 2-dehydro-3-deoxy-D-gluconate-6-phosphate D-glyceraldehyde-3-phosphate-lyase (rxn03884_c0), EC 4.1.2.-, 4.1.2.14
   2-Keto-3-deoxy-6-phosphogluconate <-> Pyruvate + Glyceraldehyde3-phosphate  (cytosol)
   Genes: ERH15281.1

6. sedoheptulose-7-phosphate:D-glyceraldehyde-3-phosphate glyceronetransferase (rxn01333_c0), EC 2.2.1.2
   Sedoheptulose7-phosphate + Glyceraldehyde3-phosphate <-> D-fructose-6-phosphate + D-Erythrose4-phosphate  (cytosol)
   Genes: ERH19789.1

7. 2-deoxy-D-ribose-5-phosphate acetaldehyde-lyase (D-glyceraldehyde-3-phosphate-forming) (rxn00784_c0), EC 4.1.2.4
   deoxyribose-5-phosphate <-> Acetaldehyde + Glyceraldehyde3-phosphate  (cytosol)
   Genes: ERH16809.1 or ERH19153.1

8. Sedoheptulose-7-phosphate:D-glyceraldehyde-3-phosphate glycolaldehyde transferase (rxn01200_c0), EC 2.2.1.1
   Glyceraldehyde3-phosphate + Sedoheptulose7-phosphate <-> ribose-5-phosphate + D-Xylulose5-phosphate  (cytosol)
   Genes: ERH19788.1

9. ATP:D-ribose-5-phosphate diphosphotransferase (rxn00770_c0), EC 2.7.6.1
   ATP + ribose-5-phosphate <-> AMP + H+ + PRPP  (cytosol)
   Genes: ERH15159.1

10. ATP:2-dehydro-3-deoxy-D-gluconate 6-phosphotransferase (rxn01123_c0), EC 2.7.1.178, 2.7.1.45
   2-keto-3-deoxygluconate + ATP -> ADP + H+ + 2-Keto-3-deoxy-6-phosphogluconate  (cytosol)
   Genes: ERH15282.1

11. Deoxyribokinase (rxn01987_c0), EC 2.7.1.15
   ADP + H+ + deoxyribose-5-phosphate <-> Thyminose + ATP  (cytosol)
   Genes: ERH19370.1

12. ATP:D-Gluconate 6-phosphotransferase (rxn01275_c0), EC 2.7.1.12
   GLCN + ATP -> ADP + H+ + 6-Phospho-D-gluconate  (cytosol)
   Genes: ERH17345.1

13. 6-Phospho-D-gluconate:NADP+ 2-oxidoreductase (decarboxylating) (rxn01115_c0), EC 1.1.1.351, 1.1.1.44
   NADP + 6-Phospho-D-gluconate -> NADPH + CO2 + D-Ribulose5-phosphate  (cytosol)
   Genes: ERH19720.1

Genes: ERH15281.1, ERH19952.1, ERH18883.1, ERH19370.1, ERH15282.1, ERH19876.1, ERH19789.1, ERH16809.1, ERH19153.1, ERH15159.1, ERH19720.1, ERH17434.1, ERH19788.1, ERH17345.1